One subsystem of AGORA2 Escherichia coli KTE213, a genome-scale metabolic model of Escherichia coli KTE213, version 2.01: 8 reactions and 9 genes.

1. (S)-3-Hydroxybutanoyl-coa[c] 3-epimerase, EC 5.1.2.3
   (S)-3-hydroxybutanoyl-CoA(4-) ⇌ (R)-3-hydroxybutanoyl-CoA(4-)  (cytosol)
   Genes: (A171_RS14020 or A171_RS05780) or (A171_RS05780 or A171_RS14020)

2. Acetyl-CoA:acetoacetyl-CoA transferase, reversible, EC 2.8.3.8
   Acetoacetyl-CoA + Acetate ⇌ Acetoacetate + Acetyl-CoA  (cytosol)
   Genes: (A171_RS14600 or A171_RS17535) and (A171_RS14605 or A171_RS17535)

3. Acetyl-CoA:butyrate-CoA transferase, reversible, EC 2.8.3.8
   Acetate + Butanoyl-CoA ⇌ Acetyl-CoA + Butyrate  (cytosol)
   Genes: (A171_RS17535 or A171_RS14605) and (A171_RS14600 or A171_RS17535)

4. glutaryl-CoA dehydrogenase, EC 1.3.8.6
   FAD + glutaryl-CoA(5-) + H+ → crotonoyl-CoA(4-) + CO2 + FADH2  (cytosol)

5. acyl-CoA dehydrogenase (butanoyl-CoA), EC 1.3.8.1
   crotonoyl-CoA(4-) + H+ + NADH ⇌ Butanoyl-CoA + NAD+  (cytosol)
   Genes: A171_RS01540

6. malate decarboxylating oxidoreductase (decarboxylating), EC 1.1.1.83
   D-Malate + NAD+ → CO2 + NADH + Pyruvate  (cytosol)
   Genes: A171_RS17025 and A171_RS17025

7. succinate-semialdehyde dehydrogenase (NAD), reversible, EC 1.2.1.16, 1.2.1.24
   H2O + NAD+ + Succinic semialdehyde ⇌ 2 H+ + NADH + Succinate  (cytosol)
   Genes: A171_RS18225

8. succinate-semialdehyde dehydrogenase (NADP), reversible, EC 1.2.1.16
   H2O + NADP+ + Succinic semialdehyde ⇌ 2 H+ + NADPH + Succinate  (cytosol)
   Genes: A171_RS11830

Genes: A171_RS14020, A171_RS05780, A171_RS14600, A171_RS17535, A171_RS14605, A171_RS01540, A171_RS17025, A171_RS18225, A171_RS11830

Subsystem: Butanoate metabolism